One subsystem of EMBL GEMs Arsenophonus symbiont of Lipoptena fortisetosa CB, a genome-scale metabolic model of Arsenophonus symbiont of Lipoptena fortisetosa CB: 88 reactions and 20 genes.
The model file names no subsystems; reactions are grouped by the subsystem or pathway that their identifiers have in BiGG, VMH, KEGG or MetaCyc, so a group may be only a fragment of its pathway.

- Acetoacetyl-ACP + H+ + Nicotinamide adenine dinucleotide phosphate - reduced <-> (3R)-3-Hydroxyacyl-[acyl-carrier protein] + Nicotinamide adenine dinucleotide phosphate in the cytosol. 3-oxoacyl-[acyl-carrier-protein] reductase (n-C4:0) (EC 1.1.1.100), encoded by WP_066282662.1.
- (3R)-3-Hydroxyacyl-[acyl-carrier protein] -> But-2-enoyl-[acyl-carrier protein] + H2O in the cytosol. 3-hydroxyacyl-[acyl-carrier-protein] dehydratase (n-C4:0) (EC 4.2.1.58), encoded by WP_066282516.1 or WP_066283735.1.
- But-2-enoyl-[acyl-carrier protein] + H+ + Nicotinamide adenine dinucleotide - reduced -> Butyryl-ACP (n-C4:0ACP) + Nicotinamide adenine dinucleotide in the cytosol. Enoyl-[acyl-carrier-protein] reductase (NADH) (n-C4:0) (EC 2.3.1.-), encoded by WP_066283797.1.
- Butyryl-ACP (n-C4:0ACP) + H+ + Malonyl-[acyl-carrier protein] -> 3-Oxohexanoyl-[acyl-carrier protein] + Acyl carrier protein + CO2 in the cytosol. 3-oxoacyl-[acyl-carrier-protein] synthase (n-C6:0) (EC 2.3.1.86), encoded by WP_066283366.1.
- 3-Oxohexanoyl-[acyl-carrier protein] + H+ + Nicotinamide adenine dinucleotide phosphate - reduced <-> (R)-3-Hydroxyhexanoyl-[acyl-carrier protein] + Nicotinamide adenine dinucleotide phosphate in the cytosol. 3-oxoacyl-[acyl-carrier-protein] reductase (n-C6:0) (EC 2.3.1.86), encoded by WP_066282662.1.
- (R)-3-Hydroxyhexanoyl-[acyl-carrier protein] -> H2O + Trans-Hex-2-enoyl-[acyl-carrier protein] in the cytosol. 3-hydroxyacyl-[acyl-carrier-protein] dehydratase (n-C6:0) (EC 4.2.1.59), encoded by WP_066282516.1 or WP_066283735.1.
- H+ + Nicotinamide adenine dinucleotide - reduced + Trans-Hex-2-enoyl-[acyl-carrier protein] -> Hexanoyl-ACP (n-C6:0ACP) + Nicotinamide adenine dinucleotide in the cytosol. Enoyl-[acyl-carrier-protein] reductase (NADH) (n-C6:0) (EC 2.3.1.-), encoded by WP_066283797.1.
- H+ + Hexanoyl-ACP (n-C6:0ACP) + Malonyl-[acyl-carrier protein] -> 3-Oxooctanoyl-[acyl-carrier protein] + Acyl carrier protein + CO2 in the cytosol. 3-oxoacyl-[acyl-carrier-protein] synthase (n-C8:0) (EC 2.3.1.86), encoded by WP_066283366.1.
- 3-Oxooctanoyl-[acyl-carrier protein] + H+ + Nicotinamide adenine dinucleotide phosphate - reduced <-> (R)-3-Hydroxyoctanoyl-[acyl-carrier protein] + Nicotinamide adenine dinucleotide phosphate in the cytosol. 3-oxoacyl-[acyl-carrier-protein] reductase (n-C8:0) (EC 2.3.1.86), encoded by WP_066282662.1.
- (R)-3-Hydroxyoctanoyl-[acyl-carrier protein] -> H2O + Trans-Oct-2-enoyl-[acyl-carrier protein] in the cytosol. 3-hydroxyacyl-[acyl-carrier-protein] dehydratase (n-C8:0) (EC 4.2.1.59), encoded by WP_066282516.1 or WP_066283735.1.
- H+ + Nicotinamide adenine dinucleotide - reduced + Trans-Oct-2-enoyl-[acyl-carrier protein] -> Nicotinamide adenine dinucleotide + Octanoyl-ACP (n-C8:0ACP) in the cytosol. Enoyl-[acyl-carrier-protein] reductase (NADH) (n-C8:0) (EC 2.3.1.-), encoded by WP_066283797.1.
- H+ + Malonyl-[acyl-carrier protein] + Octanoyl-ACP (n-C8:0ACP) -> 3-Oxodecanoyl-[acyl-carrier protein] + Acyl carrier protein + CO2 in the cytosol. 3-oxoacyl-[acyl-carrier-protein] synthase (n-C10:0) (EC 2.3.1.86), encoded by WP_066283366.1.
- 3-Oxodecanoyl-[acyl-carrier protein] + H+ + Nicotinamide adenine dinucleotide phosphate - reduced <-> (R)-3-Hydroxydecanoyl-[acyl-carrier protein] + Nicotinamide adenine dinucleotide phosphate in the cytosol. 3-oxoacyl-[acyl-carrier-protein] reductase (n-C10:0) (EC 2.3.1.86), encoded by WP_066282662.1.
- (R)-3-Hydroxydecanoyl-[acyl-carrier protein] -> H2O + Trans-Dec-2-enoyl-[acyl-carrier protein] in the cytosol. 3-hydroxyacyl-[acyl-carrier-protein] dehydratase (n-C10:0) (EC 4.2.1.59), encoded by WP_066282516.1 or WP_066283735.1.
- H+ + Nicotinamide adenine dinucleotide - reduced + Trans-Dec-2-enoyl-[acyl-carrier protein] -> Decanoyl-ACP (n-C10:0ACP) + Nicotinamide adenine dinucleotide in the cytosol. Enoyl-[acyl-carrier-protein] reductase (NADH) (n-C10:0) (EC 2.3.1.-), encoded by WP_066283797.1.
- Decanoyl-ACP (n-C10:0ACP) + H+ + Malonyl-[acyl-carrier protein] -> 3-Oxododecanoyl-[acyl-carrier protein] + Acyl carrier protein + CO2 in the cytosol. 3-oxoacyl-[acyl-carrier-protein] synthase (n-C12:0) (EC 2.3.1.86), encoded by WP_066283366.1.
- 3-Oxododecanoyl-[acyl-carrier protein] + H+ + Nicotinamide adenine dinucleotide phosphate - reduced <-> (R)-3-Hydroxydodecanoyl-[acyl-carrier protein] + Nicotinamide adenine dinucleotide phosphate in the cytosol. 3-oxoacyl-[acyl-carrier-protein] reductase (n-C12:0) (EC 2.3.1.86), encoded by WP_066282662.1.
- (R)-3-Hydroxydodecanoyl-[acyl-carrier protein] -> H2O + Trans-Dodec-2-enoyl-[acyl-carrier protein] in the cytosol. 3-hydroxyacyl-[acyl-carrier-protein] dehydratase (n-C12:0) (EC 4.2.1.59), encoded by WP_066282516.1 or WP_066283735.1.
- H+ + Nicotinamide adenine dinucleotide - reduced + Trans-Dodec-2-enoyl-[acyl-carrier protein] -> Dodecanoyl-ACP (n-C12:0ACP) + Nicotinamide adenine dinucleotide in the cytosol. Enoyl-[acyl-carrier-protein] reductase (NADH) (n-C12:0) (EC 2.3.1.-), encoded by WP_066283797.1.
- Dodecanoyl-ACP (n-C12:0ACP) + H+ + Malonyl-[acyl-carrier protein] -> 3-Oxotetradecanoyl-[acyl-carrier protein] + Acyl carrier protein + CO2 in the cytosol. 3-oxoacyl-[acyl-carrier-protein] synthase (n-C14:0) (EC 2.3.1.86), encoded by WP_066283366.1.
- 3-Oxotetradecanoyl-[acyl-carrier protein] + H+ + Nicotinamide adenine dinucleotide phosphate - reduced <-> (R)-3-Hydroxytetradecanoyl-[acyl-carrier protein] + Nicotinamide adenine dinucleotide phosphate in the cytosol. 3-oxoacyl-[acyl-carrier-protein] reductase (n-C14:0) (EC 2.3.1.86), encoded by WP_066282662.1.
- (R)-3-Hydroxytetradecanoyl-[acyl-carrier protein] -> H2O + Trans-Tetradec-2-enoyl-[acyl-carrier protein] in the cytosol. 3-hydroxyacyl-[acyl-carrier-protein] dehydratase (n-C14:0) (EC 4.2.1.59), encoded by WP_066282516.1 or WP_066283735.1.
- H+ + Nicotinamide adenine dinucleotide - reduced + Trans-Tetradec-2-enoyl-[acyl-carrier protein] -> Myristoyl-ACP (n-C14:0ACP) + Nicotinamide adenine dinucleotide in the cytosol. Enoyl-[acyl-carrier-protein] reductase (NADH) (n-C14:0) (EC 2.3.1.-), encoded by WP_066283797.1.
- H+ + Malonyl-[acyl-carrier protein] + Myristoyl-ACP (n-C14:0ACP) -> 3-Oxohexadecanoyl-[acyl-carrier protein] + Acyl carrier protein + CO2 in the cytosol. 3-oxoacyl-[acyl-carrier-protein] synthase (n-C16:0) (EC 2.3.1.86), encoded by WP_066283366.1.
- 3-Oxohexadecanoyl-[acyl-carrier protein] + H+ + Nicotinamide adenine dinucleotide phosphate - reduced <-> R-3-hydroxypalmitoyl-[acyl-carrier protein] + Nicotinamide adenine dinucleotide phosphate in the cytosol. 3-oxoacyl-[acyl-carrier-protein] reductase (n-C16:0) (EC 2.3.1.86), encoded by WP_066282662.1.
- R-3-hydroxypalmitoyl-[acyl-carrier protein] -> H2O + Trans-Hexadec-2-enoyl-[acyl-carrier protein] in the cytosol. 3-hydroxyacyl-[acyl-carrier-protein] dehydratase (n-C16:0) (EC 4.2.1.59), encoded by WP_066282516.1 or WP_066283735.1.
- H+ + Nicotinamide adenine dinucleotide - reduced + Trans-Hexadec-2-enoyl-[acyl-carrier protein] -> Nicotinamide adenine dinucleotide + Palmitoyl-ACP (n-C16:0ACP) in the cytosol. Enoyl-[acyl-carrier-protein] reductase (NADH) (n-C16:0) (EC 1.3.1.9), encoded by WP_066283797.1.
- H+ + Malonyl-[acyl-carrier protein] + Palmitoyl-ACP (n-C16:0ACP) -> 3-Oxooctadecanoyl-[acyl-carrier protein] + Acyl carrier protein + CO2 in the cytosol. 3-oxoacyl-[acyl-carrier-protein] synthase (n-C18:0) (EC 2.3.1.41), encoded by WP_066283366.1.
- 3-Oxooctadecanoyl-[acyl-carrier protein] + H+ + Nicotinamide adenine dinucleotide phosphate - reduced <-> (R)-3-Hydroxyoctadecanoyl-[acyl-carrier protein] + Nicotinamide adenine dinucleotide phosphate in the cytosol. 3-oxoacyl-[acyl-carrier-protein] reductase (n-C18:0) (EC 1.1.1.100), encoded by WP_066282662.1.
- (R)-3-Hydroxyoctadecanoyl-[acyl-carrier protein] -> H2O + Trans-octadec-2-enoyl-[acyl-carrier protein] in the cytosol. 3-hydroxyacyl-[acyl-carrier-protein] dehydratase (n-C18:0) (EC 4.2.1.61), encoded by WP_066282516.1 or WP_066283735.1.
- H+ + Nicotinamide adenine dinucleotide - reduced + Trans-octadec-2-enoyl-[acyl-carrier protein] -> Nicotinamide adenine dinucleotide + Octadecanoyl-ACP (n-C18:0ACP) in the cytosol. Enoyl-[acyl-carrier-protein] reductase (NADH) (n-C18:0) (EC 1.3.1.9), encoded by WP_066283797.1.
- H+ + Nicotinamide adenine dinucleotide phosphate - reduced + Trans-octadec-2-enoyl-[acyl-carrier protein] -> Nicotinamide adenine dinucleotide phosphate + Octadecanoyl-ACP (n-C18:0ACP) in the cytosol. Enoyl-[acyl-carrier-protein] reductase (NADPH) (n-C18:0) (EC 1.3.1.10), encoded by WP_066283797.1.
- Acyl carrier protein + ATP + Tetradecenoate (n-C14:1) -> AMP + Diphosphate + Cis-tetradec-7-enoyl-[acyl-carrier protein] (n-C14:1) in the cytosol. Acyl-[acyl-carrier-protein] synthetase  (n-C14:1) (EC 6.2.1.20), no gene assigned.
- H+ + Malonyl-[acyl-carrier protein] + Cis-tetradec-7-enoyl-[acyl-carrier protein] (n-C14:1) -> 3-oxo-cis-palm-9-eoyl-[acyl-carrier protein] + Acyl carrier protein + CO2 in the cytosol. 3-oxoacyl-[acyl-carrier-protein] synthase (n-C16:1) (EC 2.3.1.41), encoded by WP_066283366.1.
- 3-oxo-cis-palm-9-eoyl-[acyl-carrier protein] + H+ + Nicotinamide adenine dinucleotide phosphate - reduced -> (R)-3-hydroxy-cis-palm-9-eoyl-[acyl-carrier protein] + Nicotinamide adenine dinucleotide phosphate in the cytosol. 3-oxoacyl-[acyl-carrier-protein] reductase (n-C16:1) (EC 1.1.1.100), encoded by WP_066282662.1.
- (R)-3-hydroxy-cis-palm-9-eoyl-[acyl-carrier protein] -> H2O + Trans-3-cis-9-palmitoleoyl-[acyl-carrier protein] in the cytosol. 3-hydroxyacyl-[acyl-carrier-protein] dehydratase (n-C16:1) (EC 4.2.1.61), encoded by WP_066282516.1 or WP_066283735.1.
- H+ + Nicotinamide adenine dinucleotide - reduced + Trans-3-cis-9-palmitoleoyl-[acyl-carrier protein] -> Cis-hexadec-9-enoyl-[acyl-carrier protein] (n-C16:1) + Nicotinamide adenine dinucleotide in the cytosol. Enoyl-[acyl-carrier-protein] reductase (NADH) (n-C16:1) (EC 1.3.1.9), encoded by WP_066283797.1.
- H+ + Cis-hexadec-9-enoyl-[acyl-carrier protein] (n-C16:1) + Malonyl-[acyl-carrier protein] -> 3-oxo-cis-vacc-11-enoyl-[acyl-carrier protein] + Acyl carrier protein + CO2 in the cytosol. 3-oxoacyl-[acyl-carrier-protein] synthase (n-C18:1) (EC 2.3.1.179), no gene assigned.
- 3-oxo-cis-vacc-11-enoyl-[acyl-carrier protein] + H+ + Nicotinamide adenine dinucleotide phosphate - reduced -> (R)-3-hydroxy-cis-vacc-11-enoyl-[acyl-carrier protein] + Nicotinamide adenine dinucleotide phosphate in the cytosol. 3-oxoacyl-[acyl-carrier-protein] reductase (n-C18:1) (EC 1.1.1.100), encoded by WP_066282662.1.
- (R)-3-hydroxy-cis-vacc-11-enoyl-[acyl-carrier protein] -> H2O + Trans-3-cis-11-vacceoyl-[acyl-carrier protein] in the cytosol. 3-hydroxyacyl-[acyl-carrier-protein] dehydratase (n-C18:1) (EC 4.2.1.61), encoded by WP_066282516.1 or WP_066283735.1.
- H+ + Nicotinamide adenine dinucleotide - reduced + Trans-3-cis-11-vacceoyl-[acyl-carrier protein] -> Nicotinamide adenine dinucleotide + Cis-octadec-11-enoyl-[acyl-carrier protein] (n-C18:1) in the cytosol. Enoyl-[acyl-carrier-protein] reductase (NADH) (n-C18:1) (EC 1.3.1.9), encoded by WP_066283797.1.
- H+ + Nicotinamide adenine dinucleotide phosphate - reduced + Trans-3-cis-11-vacceoyl-[acyl-carrier protein] -> Nicotinamide adenine dinucleotide phosphate + Cis-octadec-11-enoyl-[acyl-carrier protein] (n-C18:1) in the cytosol. Enoyl-[acyl-carrier-protein] reductase (NADPH) (n-C18:1) (EC 1.3.1.10), encoded by WP_066283797.1.
- Acyl carrier protein + ATP + Dodecanoate (n-C12:0) -> AMP + Dodecanoyl-ACP (n-C12:0ACP) + Diphosphate in the cytosol. Acyl-[acyl-carrier-protein] synthetase  (n-C12:0) (EC 6.2.1.), no gene assigned.
- H+ + Nicotinamide adenine dinucleotide phosphate - reduced + Trans-3-cis-9-palmitoleoyl-[acyl-carrier protein] -> Cis-hexadec-9-enoyl-[acyl-carrier protein] (n-C16:1) + Nicotinamide adenine dinucleotide phosphate in the cytosol. Enoyl-[acyl-carrier-protein] reductase (NADPH) (n-C16:1) (EC 1.3.1.10), encoded by WP_066283797.1.
- H+ + Nicotinamide adenine dinucleotide phosphate - reduced + Trans-Hexadec-2-enoyl-[acyl-carrier protein] -> Nicotinamide adenine dinucleotide phosphate + Palmitoyl-ACP (n-C16:0ACP) in the cytosol. Enoyl-[acyl-carrier-protein] reductase (NADPH) (n-C16:0) (EC 1.3.1.10), encoded by WP_066283797.1.
- H+ + Nicotinamide adenine dinucleotide phosphate - reduced + Trans-Tetradec-2-enoyl-[acyl-carrier protein] -> Myristoyl-ACP (n-C14:0ACP) + Nicotinamide adenine dinucleotide phosphate in the cytosol. Enoyl-[acyl-carrier-protein] reductase (NADPH) (n-C14:0) (EC 2.3.1.86), encoded by WP_066283797.1.
- H+ + Nicotinamide adenine dinucleotide phosphate - reduced + Trans-Dodec-2-enoyl-[acyl-carrier protein] -> Dodecanoyl-ACP (n-C12:0ACP) + Nicotinamide adenine dinucleotide phosphate in the cytosol. Enoyl-[acyl-carrier-protein] reductase (NADPH) (n-C12:0) (EC 2.3.1.86), encoded by WP_066283797.1.
- H+ + Nicotinamide adenine dinucleotide phosphate - reduced + Trans-Dec-2-enoyl-[acyl-carrier protein] -> Decanoyl-ACP (n-C10:0ACP) + Nicotinamide adenine dinucleotide phosphate in the cytosol. Enoyl-[acyl-carrier-protein] reductase (NADPH) (n-C10:0) (EC 2.3.1.86), encoded by WP_066283797.1.
- Trans-Dec-2-enoyl-[acyl-carrier protein] <-> Cis-dec-3-enoyl-[acyl-carrier protein] (n-C10:1) in the cytosol. Trans-2-decenoyl-ACP isomerase, encoded by WP_066283735.1.
- Cis-dec-3-enoyl-[acyl-carrier protein] (n-C10:1) + H+ + Malonyl-[acyl-carrier protein] -> 3-oxo-cis-dodec-5-enoyl-[acyl-carrier protein] + Acyl carrier protein + CO2 in the cytosol. 3-oxoacyl-[acyl-carrier-protein] synthase (n-C12:1) (EC 2.3.1.41), encoded by WP_066283366.1.
- 3-oxo-cis-dodec-5-enoyl-[acyl-carrier protein] + H+ + Nicotinamide adenine dinucleotide phosphate - reduced -> (R)-3-hydroxy-cis-dodec-5-enoyl-[acyl-carrier protein] + Nicotinamide adenine dinucleotide phosphate in the cytosol. 3-oxoacyl-[acyl-carrier-protein] reductase (n-C12:1) (EC 1.1.1.100), encoded by WP_066282662.1.
- (R)-3-hydroxy-cis-dodec-5-enoyl-[acyl-carrier protein] -> H2O + Trans-3-cis-5-dodecenoyl-[acyl-carrier protein] in the cytosol. 3-hydroxyacyl-[acyl-carrier-protein] dehydratase (n-C12:1) (EC 4.2.1.61), encoded by WP_066282516.1 or WP_066283735.1.
- H+ + Nicotinamide adenine dinucleotide - reduced + Trans-3-cis-5-dodecenoyl-[acyl-carrier protein] -> Cis-dodec-5-enoyl-[acyl-carrier protein] (n-C12:1) + Nicotinamide adenine dinucleotide in the cytosol. Enoyl-[acyl-carrier-protein] reductase (NADH) (n-C12:1) (EC 1.3.1.9), encoded by WP_066283797.1.
- Cis-dodec-5-enoyl-[acyl-carrier protein] (n-C12:1) + H+ + Malonyl-[acyl-carrier protein] -> 3-oxo-cis-myristol-7-eoyl-[acyl-carrier protein] + Acyl carrier protein + CO2 in the cytosol. 3-oxoacyl-[acyl-carrier-protein] synthase (n-C14:1) (EC 2.3.1.41), encoded by WP_066283366.1.
- 3-oxo-cis-myristol-7-eoyl-[acyl-carrier protein] + H+ + Nicotinamide adenine dinucleotide phosphate - reduced -> (R)-3-hydroxy-cis-myristol-7-eoyl-[acyl-carrier protein] + Nicotinamide adenine dinucleotide phosphate in the cytosol. 3-oxoacyl-[acyl-carrier-protein] reductase (n-C14:1) (EC 1.1.1.100), encoded by WP_066282662.1.
- (R)-3-hydroxy-cis-myristol-7-eoyl-[acyl-carrier protein] -> H2O + Trans-3-cis-7-myristoleoyl-[acyl-carrier protein] in the cytosol. 3-hydroxyacyl-[acyl-carrier-protein] dehydratase (n-C14:1) (EC 4.2.1.61), encoded by WP_066282516.1 or WP_066283735.1.
- H+ + Nicotinamide adenine dinucleotide - reduced + Trans-3-cis-7-myristoleoyl-[acyl-carrier protein] -> Nicotinamide adenine dinucleotide + Cis-tetradec-7-enoyl-[acyl-carrier protein] (n-C14:1) in the cytosol. Enoyl-[acyl-carrier-protein] reductase (NADH) (n-C14:1) (EC 1.3.1.9), encoded by WP_066283797.1.
- H+ + Nicotinamide adenine dinucleotide phosphate - reduced + Trans-3-cis-7-myristoleoyl-[acyl-carrier protein] -> Nicotinamide adenine dinucleotide phosphate + Cis-tetradec-7-enoyl-[acyl-carrier protein] (n-C14:1) in the cytosol. Enoyl-[acyl-carrier-protein] reductase (NADPH) (n-C14:1) (EC 1.3.1.10), encoded by WP_066283797.1.
- H+ + Nicotinamide adenine dinucleotide phosphate - reduced + Trans-3-cis-5-dodecenoyl-[acyl-carrier protein] -> Cis-dodec-5-enoyl-[acyl-carrier protein] (n-C12:1) + Nicotinamide adenine dinucleotide phosphate in the cytosol. Enoyl-[acyl-carrier-protein] reductase (NADPH) (n-C12:1) (EC 1.3.1.10), encoded by WP_066283797.1.
- H+ + Nicotinamide adenine dinucleotide phosphate - reduced + Trans-Oct-2-enoyl-[acyl-carrier protein] -> Nicotinamide adenine dinucleotide phosphate + Octanoyl-ACP (n-C8:0ACP) in the cytosol. Enoyl-[acyl-carrier-protein] reductase (NADPH) (n-C8:0) (EC 2.3.1.86), encoded by WP_066283797.1.
- H+ + Nicotinamide adenine dinucleotide phosphate - reduced + Trans-Hex-2-enoyl-[acyl-carrier protein] -> Hexanoyl-ACP (n-C6:0ACP) + Nicotinamide adenine dinucleotide phosphate in the cytosol. Enoyl-[acyl-carrier-protein] reductase (NADPH) (n-C6:0) (EC 2.3.1.86), encoded by WP_066283797.1.
- But-2-enoyl-[acyl-carrier protein] + H+ + Nicotinamide adenine dinucleotide phosphate - reduced -> Butyryl-ACP (n-C4:0ACP) + Nicotinamide adenine dinucleotide phosphate in the cytosol. Enoyl-[acyl-carrier-protein] reductase (NADPH) (n-C4:0) (EC 2.3.1.86), encoded by WP_066283797.1.
- 2 D-Alanine + ATP <-> ADP + D-Alanyl-D-alanine + H+ + Phosphate in the cytosol. D-alanine-D-alanine ligase (reversible) (EC 6.3.2.4), encoded by WP_066283832.1.
- D-Alanyl-D-alanine + ATP + UDP-N-acetylmuramoyl-L-alanyl-D-gamma-glutamyl-meso-2,6-diaminopimelate -> ADP + H+ + Phosphate + UDP-N-acetylmuramoyl-L-alanyl-D-glutamyl-meso-2,6-diaminopimeloyl-D-alanyl-D-alanine in the cytosol. UDP-N-acetylmuramoyl-L-alanyl-D-glutamyl-meso-2,6-diaminopimeloyl-D-alanyl-D-alanine synthetase (EC 6.3.2.10), encoded by WP_066283822.1.
- Undecaprenyl phosphate + UDP-N-acetylmuramoyl-L-alanyl-D-glutamyl-meso-2,6-diaminopimeloyl-D-alanyl-D-alanine -> Undecaprenyl-diphospho-N-acetylmuramoyl-L-alanyl-D-glutamyl-meso-2,6-diaminopimeloyl-D-alanyl-D-alanine + UMP in the cytosol. Phospho-N-acetylmuramoyl-pentapeptide-transferase (meso-2,6-diaminopimelate) (EC 2.7.8.13), encoded by WP_066283824.1.
- UDP-N-acetyl-D-glucosamine + Undecaprenyl-diphospho-N-acetylmuramoyl-L-alanyl-D-glutamyl-meso-2,6-diaminopimeloyl-D-alanyl-D-alanine -> H+ + Undecaprenyl-diphospho-N-acetylmuramoyl-(N-acetylglucosamine)-L-ala-D-glu-meso-2,6-diaminopimeloyl-D-ala-D-ala + UDP in the cytosol. UDP-N-acetylglucosamine-N-acetylmuramyl-(pentapeptide)pyrophosphoryl-undecaprenol N-acetylglucosamine transferase (EC 2.4.1.227), encoded by WP_066283829.1.
- H2O + Hexanoyl-CoA (n-C6:0CoA) -> Coenzyme A + H+ + Hexanoate (n-C6:0) in the cytosol. Fatty-acid-CoA thioesterase (hexanoate), no gene assigned.
- ATP [cytosol] + Coenzyme A [cytosol] + H+ [periplasm] + Tetradecenoate (n-C14:1) [periplasm] -> AMP [cytosol] + H+ [cytosol] + Diphosphate [cytosol] + Tetradecenoyl-CoA (n-C14:1CoA) [cytosol]. Fatty-acid-CoA ligase (tetradecenoate transport via vectoral Co-A coupling), no gene assigned.
- H2O + Tetradecenoyl-CoA (n-C14:1CoA) -> Coenzyme A + H+ + Tetradecenoate (n-C14:1) in the cytosol. Fatty-acid-CoA thioesterase (tetradecenoate), no gene assigned.
- ATP [cytosol] + Coenzyme A [cytosol] + H+ [periplasm] + Hexadecenoate (n-C16:1) [periplasm] -> AMP [cytosol] + H+ [cytosol] + Hexadecenoyl-CoA (n-C16:1CoA) [cytosol] + Diphosphate [cytosol]. Fatty-acid-CoA ligase (hexadecenoate transport via vectoral Co-A coupling), no gene assigned.
- H2O + Hexadecenoyl-CoA (n-C16:1CoA) -> Coenzyme A + H+ + Hexadecenoate (n-C16:1) in the cytosol. Fatty-acid-CoA thioesterase (hexadecenoate), no gene assigned.
- Acetyl-CoA + D-Glucosamine 1-phosphate -> N-Acetyl-D-glucosamine 1-phosphate + Coenzyme A + H+ in the cytosol. Glucosamine-1-phosphate N-acetyltransferase (EC 2.3.1.157), encoded by WP_066283404.1.
- N-Acetyl-D-glucosamine 1-phosphate + H+ + UTP -> Diphosphate + UDP-N-acetyl-D-glucosamine in the cytosol. UDP-N-acetylglucosamine diphosphorylase (EC 2.7.7.23), encoded by WP_066283404.1.
- Phosphoenolpyruvate + UDP-N-acetyl-D-glucosamine -> Phosphate + UDP-N-acetyl-3-O-(1-carboxyvinyl)-D-glucosamine in the cytosol. UDP-N-acetylglucosamine 1-carboxyvinyltransferase (EC 2.5.1.7), encoded by WP_066283596.1.
- H+ + Nicotinamide adenine dinucleotide phosphate - reduced + UDP-N-acetyl-3-O-(1-carboxyvinyl)-D-glucosamine -> Nicotinamide adenine dinucleotide phosphate + UDP-N-acetylmuramate in the cytosol. UDP-N-acetylenolpyruvoylglucosamine reductase (EC 1.3.1.98), encoded by WP_066283410.1.
- L-Alanine + ATP + UDP-N-acetylmuramate -> ADP + H+ + Phosphate + UDP-N-acetylmuramoyl-L-alanine in the cytosol. UDP-N-acetylmuramoyl-L-alanine synthetase (EC 6.3.2.8), encoded by WP_066283831.1.
- ATP + D-Glutamate + UDP-N-acetylmuramoyl-L-alanine -> ADP + H+ + Phosphate + UDP-N-acetylmuramoyl-L-alanyl-D-glutamate in the cytosol. UDP-N-acetylmuramoyl-L-alanyl-D-glutamate synthetase (EC 6.3.2.9), encoded by WP_066284192.1.
- Meso-2,6-Diaminoheptanedioate + ATP + UDP-N-acetylmuramoyl-L-alanyl-D-glutamate -> ADP + H+ + Phosphate + UDP-N-acetylmuramoyl-L-alanyl-D-gamma-glutamyl-meso-2,6-diaminopimelate in the cytosol. UDP-N-acetylmuramoyl-L-alanyl-D-glutamyl-meso-2,6-diaminopimelate synthetase (EC 6.3.2.13), encoded by WP_066283821.1.
- DTTP + D-Glucose 1-phosphate + H+ -> DTDPglucose + Diphosphate in the cytosol. Glucose-1-phosphate thymidylyltransferase (EC 2.7.7.24), no gene assigned.
- DTDPglucose -> DTDP-4-dehydro-6-deoxy-D-glucose + H2O in the cytosol. DTDPglucose 4,6-dehydratase (EC 4.2.1.46), no gene assigned.
- DTDP-4-dehydro-6-deoxy-D-glucose -> DTDP-4-dehydro-6-deoxy-L-mannose in the cytosol. DTDP-4-dehydrorhamnose 3,5-epimerase (EC 5.1.3.13), no gene assigned.
- DTDP-4-dehydro-6-deoxy-L-mannose + H+ + Nicotinamide adenine dinucleotide phosphate - reduced -> DTDP-L-rhamnose + Nicotinamide adenine dinucleotide phosphate in the cytosol. DTDP-4-dehydrorhamnose reductase (EC 1.1.1.133), no gene assigned.
- D-Glucose 1-phosphate + H+ + UTP -> Diphosphate + UDPglucose in the cytosol. UTP-glucose-1-phosphate uridylyltransferase (irreversible) (EC 2.7.7.9), encoded by WP_066282620.1.
- D-Fructose 6-phosphate + L-Glutamine -> D-Glucosamine 6-phosphate + L-Glutamate in the cytosol. Glutamine-fructose-6-phosphate transaminase (EC 2.6.1.16), encoded by WP_066283401.1.
- D-Glucosamine 1-phosphate <-> D-Glucosamine 6-phosphate in the cytosol. Phosphoglucosamine mutase (EC 5.4.2.10), encoded by WP_066284003.1.
- D-Glutamate <-> L-Glutamate in the cytosol. Glutamate racemase (EC 5.1.1.3), encoded by WP_066283805.1.
- H2O + 1D-myo-Inositol 1-phosphate -> Myo-Inositol + Phosphate in the cytosol. Myo-inositol 1-phosphatase (EC 3.1.3.25), encoded by WP_066282768.1.
- H2O + Undecaprenyl diphosphate -> H+ + Phosphate + Undecaprenyl phosphate in the cytosol. Undecaprenyl-diphosphatase, no gene assigned.

Genes: WP_066282516.1, WP_066283735.1, WP_066282662.1, WP_066283366.1, WP_066283832.1, WP_066283797.1, WP_066283404.1, WP_066282620.1, WP_066283401.1, WP_066283805.1, WP_066282768.1, WP_066283824.1, WP_066284003.1, WP_066283821.1, WP_066283596.1, WP_066283829.1, WP_066284192.1, WP_066283831.1, WP_066283410.1, WP_066283822.1

Subsystem: Cell Envelope Biosynthesis